Brucella_SEED_model (jotech/gapseq): Inositol phosphate metabolism
Organism: an organism or community that the file does not name
9 reactions and 8 genes.
The model file names no subsystems; reactions are grouped by the subsystem or pathway that their identifiers have in BiGG, VMH, KEGG or MetaCyc, so a group may be only a fragment of its pathway.

1. 1D myo Inositol 1 phosphate phosphohydrolase (rxn00881_c0), EC 3.1.3.25
   H2O + Inositol 1-phosphate -> Phosphate + L-Inositol  (cytosol_0)
   Genes: fig|6666666.289771.peg.3949 or fig|6666666.289771.peg.2377

2. 1-phosphatidyl-1D-myo-inositol-3,4-bisphosphate 4-phosphohydrolase (rxn07230_c0), EC 3.1.3.66
   H2O + 1-Phosphatidyl-1D-myo-inositol 3,4-bisphosphate <-> Phosphate + H+ + 1-Phosphatidyl-1D-myo-inositol 3-phosphate  (cytosol_0)
   Genes: fig|6666666.289771.peg.215

3. D-myo-Inositol-3,4-bisphosphate 4-phosphohydrolase (rxn03035_c0), EC 3.1.3.66
   H2O + Inositol 3,4-bisphosphate <-> Phosphate + 2 H+ + Inositol 3-phosphate  (cytosol_0)
   Genes: fig|6666666.289771.peg.215

4. myo inositol hexakisphosphate 4 phosphohydrolase (rxn02418_c0), EC 3.1.3.26, 3.1.3.62
   H2O + Phytate <-> Phosphate + H+ + Inositol 1,2,3,5,6-pentakisphosphate  (cytosol_0)
   Genes: fig|6666666.289771.peg.1802

5. 1D myo Inositol 4 phosphate phosphohydrolase (rxn00882_c0), EC 3.1.3.25
   H2O + Inositol 4-phosphate -> Phosphate + L-Inositol  (cytosol_0)
   Genes: fig|6666666.289771.peg.3949 or fig|6666666.289771.peg.2377

6. ATP:1D-myo-inositol-1,4,5-trisphosphate 3-phosphotransferase (rxn02460_c0), EC 2.7.1.127
   ATP + Ins(1,4,5)P3 <-> ADP + Inositol 1,3,4,5-tetrakisphosphate  (cytosol_0)
   Genes: fig|6666666.289771.peg.4706

7. 2,4,6/3,5-Pentahydroxycyclohexanone hydro-lyase (rxn02007_c0), EC 4.2.1.44
   2-Inosose -> H2O + DKDI  (cytosol_0)
   Genes: fig|6666666.289771.peg.3952

8. 3D 3 54 Trihydroxycyclohexane 1 2 dione acylhydrolase decyclizing (rxn12147_c0), EC 3.7.1.-, 3.7.1.22
   H2O + DKDI -> H+ + 5-Deoxy glucuronic acid  (cytosol_0)
   Genes: fig|6666666.289771.peg.3953

9. 5 Deoxy glucuranate isomerase (rxn12146_c0), EC 5.3.1.-
   5-Deoxy glucuronic acid <-> DKH  (cytosol_0)
   Genes: fig|6666666.289771.peg.3951

Genes: fig|6666666.289771.peg.3949, fig|6666666.289771.peg.2377, fig|6666666.289771.peg.215, fig|6666666.289771.peg.3951, fig|6666666.289771.peg.1802, fig|6666666.289771.peg.4706, fig|6666666.289771.peg.3952, fig|6666666.289771.peg.3953